AGORA2 Acinetobacter pittii ANC 4052: Glutamate metabolism
Organism: Acinetobacter pittii ANC 4052
12 reactions and 15 genes.

reaction | equation | compartment | EC | gene rule | PMID
glutamate racemase | D-Glutamate <=> L-glutamate | cytosol | 5.1.1.3 | 1217689.3.1255.peg or 1217689.3.793.peg | -
4-aminobutyrate transaminase | 4-Aminobutanoate + 2-Oxoglutarate <=> L-glutamate + Succinic semialdehyde | cytosol | 2.6.1.19 | g.31207.CDS.589 | -
L-Alanine Transaminase | 2-Oxoglutarate + L-alanine <=> L-glutamate + Pyruvate | cytosol | 2.6.1.2 | 1217689.3.3514.peg | -
Glutamine Synthetase | ATP + L-glutamate + Ammonium => ADP + L-glutamine + proton + hydrogenphosphate | cytosol | 6.3.1.2 | 1217689.3.3337_18.peg | -
glutaminase | L-glutamine + Water => L-glutamate + Ammonium | cytosol | 1.4.1.13, 1.4.7.1, 3.5.1.2, 3.5.1.38, 4.3.3.6, 6.3.4.2, 6.3.5.2, 6.3.5.4, 6.3.5.5 | 1217689.3.1787.peg | -
glutamate dehydrogenase (NAD) | L-glutamate + Water + Nicotinamide adenine dinucleotide => 2-Oxoglutarate + proton + Nicotinamide adenine dinucleotide - reduced + Ammonium | cytosol | 1.4.1.4 | 1217689.3.513.peg | -
glutamate dehydrogenase (NADP) | L-glutamate + Water + Nicotinamide adenine dinucleotide phosphate <=> 2-Oxoglutarate + proton + Nicotinamide adenine dinucleotide phosphate - reduced + Ammonium | cytosol | 1.4.1.4 | 1217689.3.1853_8.peg or 1217689.3.513.peg | -
L-Glutamate:NADP+ oxidoreductase (transaminating) | 2 L-glutamate + Nicotinamide adenine dinucleotide phosphate <=> 2-Oxoglutarate + L-glutamine + proton + Nicotinamide adenine dinucleotide phosphate - reduced | cytosol | 1.4.1.13 | g.31207.CDS.865 and g.31207.CDS.61 | -
glutamate synthase (NADH2) | 2-Oxoglutarate + L-glutamine + proton + Nicotinamide adenine dinucleotide - reduced => 2 L-glutamate + Nicotinamide adenine dinucleotide | cytosol | 1.4.1.13 | 1217689.3.564_2.peg or 1217689.3.565_1.peg | -
glutamate synthase (NADPH) | 2-Oxoglutarate + L-glutamine + proton + Nicotinamide adenine dinucleotide phosphate - reduced => 2 L-glutamate + Nicotinamide adenine dinucleotide phosphate | cytosol | 1.4.1.13 | 1217689.3.peg.564 or 1217689.3.peg.565 | -
1-pyrroline-5-carboxylate dehydrogenase | 1-Pyrroline-5-carboxylate + 2 Water + Nicotinamide adenine dinucleotide => L-glutamate + proton + Nicotinamide adenine dinucleotide - reduced | cytosol | 1.5.1.12 | g.31207.CDS.2839 | -
1-pyrroline-5-carboxylate dehydrogenase | L-Glutamate 5-semialdehyde + Water + Nicotinamide adenine dinucleotide => L-glutamate + 2 proton + Nicotinamide adenine dinucleotide - reduced | cytosol | 1.5.1.12 | g.31207.CDS.2839 | -